A KEGG organism pathway
Organism: Pseudomonas sp. SXM-1 (Prokaryotes > Bacteria > other Gammaproteobacteria > Pseudomonas)
The steps and any description are KEGG's general ones. This genome's genes are matched to them by orthology.
Only part of this genome's gene assignments is listed here.

Genes
  pgaC (DCC84_00800): poly-beta-1,6-N-acetyl-D-glucosamine synthase [K11936; EC 2.4.1.-]
  pgaD (DCC84_00805): biofilm PGA synthesis protein PgaD [K11937]
  DCC84_28275: alginate biosynthesis protein Alg44 [K19291; EC 2.4.1.33]
  DCC84_14565: exopolysaccharide biosynthesis glucuronosyltransferase PssD [K25903]
  DCC84_14570: exopolysaccharide biosynthesis glucuronosyltransferase PssE [K25904]

Name of this pathway: Exopolysaccharide biosynthesis - Pseudomonas sp. SXM-1
KEGG pathway pssx00543
Class: Metabolism > Glycan biosynthesis and metabolism

Extracellular polysaccharides or exopolysaccharides (EPS) are diverse macromolecules synthesized by microorganisms and secreted into the surrounding environment. Major parts of biofilms for bacterial communities are formed by exopolysaccharides, such as colonic acid, alginate, Psl polysaccharide, poly-N-acetyl-glucosamine and vibrio polysaccharide. Other examples of EPSs include amylovoran and stewartan in plant-pathogenic bacteria, as well as industrially used xanthan.
